AGORA2 Helicobacter pylori Hp A 27: genome-scale metabolic model of Helicobacter pylori Hp A 27 (version 2.01)
AGORA2 reconstructs the metabolism of human-associated microbes: drafts from KBase/ModelSEED refined with the DEMETER pipeline (Heinken et al. 2023, PMID 36658342).

The model has 1262 reactions, 1312 metabolites and 616 genes. Metabolites by compartment: cytoplasm 1100, extracellular 106, periplasm 106.
Reactions are grouped by the subsystem they have in other AGORA2 strains.

Subsystems (reactions, genes):
- Transport, periplasmatic: 204, 0
- Glycerophospholipid metabolism: 142, 31
- Exchange/demand reaction: 120, 107
- Fatty acid synthesis: 99, 6
- Nucleotide interconversion: 51, 29
- Cell wall biosynthesis: 35, 26
- Lipopolysaccharide biosynthesis: 31, 20
- Folate metabolism: 25, 20
- Arginine and proline metabolism: 24, 32
- Glycolysis/gluconeogenesis: 21, 20
- Pentose phosphate pathway: 20, 16
- Ubiquinone and other terpenoid-quinone biosynthesis: 18, 8
- Peptide metabolism: 18, 2
- Xenobiotics metabolism: 18, 9
- Valine, leucine, and isoleucine metabolism: 15, 8
- Glycine, serine, alanine, and threonine metabolism: 15, 17
- NAD metabolism: 15, 12
- Terpenoid backbone biosynthesis: 14, 9
- Lysine metabolism: 13, 17
- Tryptophan metabolism: 13, 20
- Citric acid cycle: 13, 15
- Methionine and cysteine metabolism: 13, 13
- Flavonoid, isoflavonoid, and polyphenol metabolism: 13, 8
- Vitamin B6 metabolism: 12, 13
- CoA synthesis: 11, 10
- Purine synthesis: 11, 6
- Vitamin B2 metabolism: 11, 10
- Purine catabolism: 10, 11
- Vitamin B12 metabolism: 10, 1
- Aminosugar metabolism: 10, 12
- Alanine and aspartate metabolism: 10, 10
- Miscellaneous: 10, 18
- Pyrimidine synthesis: 10, 11
- Phenylalanine metabolism: 10, 10
- Fructose and mannose metabolism: 9, 11
- Glutathione metabolism: 8, 5
- Fatty acid oxidation: 8, 5
- Pyruvate metabolism: 8, 14
- Biotin metabolism: 8, 8
- Heme synthesis: 8, 8
- Pyrimidine catabolism: 7, 6
- Tyrosine metabolism: 7, 6
- Glutamate metabolism: 7, 8
- Thiamine metabolism: 7, 11
- Propanoate metabolism: 6, 8
- Pentose and glucuronate interconversions: 6, 7
- Respiration: 6, 6
- Sulfur metabolism: 5, 7
- Urea cycle: 5, 8
- Nucleotide sugar metabolism: 4, 2
- Phenylpropanoid biosynthesis: 4, 2
- Galactose metabolism: 4, 8
- Cholesterol metabolism: 4, 3
- O-glycan degradation: 4, 1
- Unassigned: 4, 3
- Beta-alanine metabolism: 3, 4
- N-glycan degradation: 3, 3
- Bile acid metabolism: 3, 1
- Tetrahydrobiopterin metabolism: 3, 3
- Methane metabolism: 3, 2
- Inositol phosphate metabolism: 3, 4
- ROS detoxification: 3, 7
- Ascorbate and aldarate metabolism: 2, 3
- Zeatin biosynthesis: 2, 2
- Aminobenzoate degradation: 2, 2
- Nucleotide salvage pathway: 2, 3
- Atrazine degradation: 2, 2
- Oxidative phosphorylation: 2, 3
- Squalene and cholesterol synthesis: 2, 3
- tRNA Charging: 2, 3
- Glyoxylate and dicarboxylate metabolism: 2, 1
- Selenoamino acid metabolism: 2, 2
- Histidine metabolism: 2, 3
- Taurine and hypotaurine metabolism: 2, 4
- Limonene and pinene degradation: 2, 2
- Vitamin A metabolism: 2, 2
- Benzoate degradation: 1, 1
- Butanoate metabolism: 1, 2
- Carbon fixation pathways in prokaryotes: 1, 2
- Plant polysaccharide degradation: 1, 1
- Steroid metabolism: 1, 1
- Transport, extracellular: 1, 0
- C5-branched dibasic acid metabolism: 1, 2
- Drug metabolism: 1, 0
- Geraniol degradation: 1, 2
- Sphingolipid metabolism: 1, 1
- Histone phosphorylation: 1, 2
- Naphthalene degradation: 1, 1
- Cyanoamino acid metabolism: 1, 2
- Starch and sucrose metabolism: 1, 1
- Isoquinoline alkaloid biosynthesis: 1, 1
- Others: 1, 2
- CoA catabolism: 1, 1
- Bile acid synthesis: 1, 1
- Reactions with no subsystem: 1, 0